AGORA2 Prevotella melaninogenica ATCC 25845: Purine synthesis
Organism: Prevotella melaninogenica ATCC 25845
12 reactions and 11 genes.
Reactions are grouped by the subsystem they have in other AGORA2 strains.

1. adenylsuccinate lyase (ADSL1r), EC 4.3.2.2
   N6-(1,2-Dicarboxyethyl)-AMP <-> AMP + Fumarate  (cytoplasm)
   Genes: 553174.3.peg.1945

2. adenylosuccinate lyase (ADSL2r), EC 4.3.2.2
   (S)-2-[5-Amino-1-(5-phospho-D-ribosyl)imidazole-4-carboxamido]succinate <-> 5-Amino-1-(5-Phospho-D-ribosyl)imidazole-4-carboxamide + Fumarate  (cytoplasm)
   Genes: 553174.3.peg.1945

3. Phosphoribosylaminoimidazolecarboxamide Formyltransferase (AICART), EC 2.1.2.3
   10-Formyltetrahydrofolate + 5-Amino-1-(5-Phospho-D-ribosyl)imidazole-4-carboxamide <-> 5-Formamido-1-(5-phospho-D-ribosyl)imidazole-4-carboxamide + 5,6,7,8-Tetrahydrofolate  (cytoplasm)
   Genes: 553174.6.388_12.peg or 553174.6.412_12.peg

4. IMP Cyclohydrolase (IMPC), EC 2.1.2.3, 3.5.4.10
   H2O + IMP <-> 5-Formamido-1-(5-phospho-D-ribosyl)imidazole-4-carboxamide  (cytoplasm)
   Genes: 553174.6.412_12.peg

5. Glutamine Phosphoribosyldiphosphate Amidotransferase (GLUPRT), EC 2.4.2.14
   L-glutamine + H2O + 5-Phospho-alpha-D-ribose 1-diphosphate -> L-glutamate + Diphosphate + 5-Phospho-beta-D-ribosylamine  (cytoplasm)
   Genes: 553174.6.863.peg

6. phosphoribosylglycinamide synthetase (PRAGS), EC 6.3.4.13
   ATP + Glycine + 5-Phospho-beta-D-ribosylamine -> ADP + N1-(5-Phospho-D-ribosyl)glycinamide + H+ + phosphate  (cytoplasm)
   Genes: 553174.6.1738.peg

7. phosphoribosylglycinamide formyltransferase, irreversible (GARFTi), EC 2.1.2.2
   10-Formyltetrahydrofolate + N1-(5-Phospho-D-ribosyl)glycinamide -> N2-Formyl-N1-(5-phospho-D-ribosyl)glycinamide + H+ + 5,6,7,8-Tetrahydrofolate  (cytoplasm)
   Genes: 553174.6.1837_4.peg

8. Phosphoribosylformylglycinamidine Synthase (PRFGS), EC 6.3.5.3
   ATP + N2-Formyl-N1-(5-phospho-D-ribosyl)glycinamide + L-glutamine + H2O -> ADP + 2-(Formamido)-N1-(5-phospho-D-ribosyl)acetamidine + L-glutamate + H+ + phosphate  (cytoplasm)
   Genes: 553174.6.259_5_6.peg or 553174.6.259_5_6.peg

9. phosphoribosylaminoimidazole synthase (PRAIS), EC 6.3.3.1
   ATP + 2-(Formamido)-N1-(5-phospho-D-ribosyl)acetamidine -> ADP + 5-amino-1-(5-phospho-D-ribosyl)imidazole + 2 H+ + phosphate  (cytoplasm)
   Genes: 553174.6.1716_8.peg

10. Phosphoribosylaminoimidazole carboxylase (AIRC4), EC 4.1.1.21
   5-amino-1-(5-phospho-D-ribosyl)imidazole + ATP + Bicarbonate -> 5-amino-1-(5-phospho-D-ribosyl)imidazole-4-carboxylate + ADP + H+ + phosphate  (cytoplasm)
   Genes: 553174.6.24_22.peg

11. phosphoribosylaminoimidazolesuccinocarboxamide synthase (PRASCSi), EC 6.3.2.6
   5-amino-1-(5-phospho-D-ribosyl)imidazole-4-carboxylate + L-aspartate + ATP -> (S)-2-[5-Amino-1-(5-phospho-D-ribosyl)imidazole-4-carboxamido]succinate + ADP + H+ + phosphate  (cytoplasm)
   Genes: 553174.6.1702_10.peg

12. GAR transformylase-T (GART), EC 2.1.2.-
   ATP + Formate + N1-(5-Phospho-D-ribosyl)glycinamide -> ADP + N2-Formyl-N1-(5-phospho-D-ribosyl)glycinamide + H+ + phosphate  (cytoplasm)
   Genes: g.2241.peg.170

Genes: 553174.3.peg.1945, 553174.6.388_12.peg, 553174.6.412_12.peg, 553174.6.24_22.peg, 553174.6.1837_4.peg, g.2241.peg.170, 553174.6.863.peg, 553174.6.1738.peg, 553174.6.1716_8.peg, 553174.6.1702_10.peg, 553174.6.259_5_6.peg